# Cardiolipin Biosynthesis CL(i-12:0/19:0/i-21:0/i-21:0) (SMP0710360)

Organism: Rattus norvegicus
Category: Metabolite Pathway / Metabolic
Propagated by homology from SMP0245530

## Summary
Cardiolipin (CL) is an important component of the inner mitochondrial membrane where it constitutes about 20% of the total lipid composition. It is essential for the optimal function of numerous enzymes that are involved in mitochondrial energy metabolism (Wikipedia). Cardiolipin biosynthesis occurs mainly in the mitochondria, but there also exists an alternative synthesis route for CDP-diacylglycerol that takes place in the endoplasmic reticulum. This second route may supplement this pathway. All membrane-localized enzymes are coloured dark green in the image. First, dihydroxyacetone phosphate (or glycerone phosphate) from glycolysis is used by the cytosolic enzyme glycerol-3-phosphate dehydrogenase [NAD(+)] to synthesize sn-glycerol 3-phosphate. Second, the mitochondrial outer membrane enzyme glycerol-3-phosphate acyltransferase esterifies an acyl-group to the sn-1 position of sn-glycerol 3-phosphate to form 1-acyl-sn-glycerol 3-phosphate (lysophosphatidic acid or LPA). Third, the enzyme 1-acyl-sn-glycerol-3-phosphate acyltransferase converts LPA into phosphatidic acid (PA or 1,2-diacyl-sn-glycerol 3-phosphate) by esterifying an acyl-group to the sn-2 position of the glycerol backbone. PA is then transferred to the inner mitochondrial membrane to continue cardiolipin synthesis. Fourth, magnesium-dependent phosphatidate cytidylyltransferase catalyzes the conversion of PA into CDP-diacylglycerol. Fifth, CDP-diacylglycerol--glycerol-3-phosphate 3-phosphatidyltransferase synthesizes phosphatidylglycerophosphate (PGP). Sixth, phosphatidylglycerophosphatase and protein-tyrosine phosphatase dephosphorylates PGP to form phosphatidylglycerol (PG). Last, cardiolipin synthase catalyzes the synthesis of cardiolipin by transferring a phosphatidyl group from a second CDP-diacylglycerol to PG. It requires a divalent metal cation cofactor.

## References
PMID 15057822, PMID 22673903, PMID 15489334, PMID 15632090